One subsystem of AAA041L13_SEED_model (joshamilton/Hamilton_acI_2017), a genome-scale metabolic model of an organism or community that the file does not name: 5 reactions and 4 genes.
The model file names no subsystems; reactions are grouped by the subsystem or pathway that their identifiers have in BiGG, VMH, KEGG or MetaCyc, so a group may be only a fragment of its pathway.

reaction | equation | compartment | EC | gene rule | PMID
UDPMurAc(oyl-L-Ala-D-gamma-Glu-L-Lys-D-Ala-D-Ala):undecaprenyl- | UDP-N-acetylmuramoyl-L-alanyl-D-glutamyl-6-carboxy-L-lysyl-D-alanyl- D-alanine + Undecaprenylphosphate ⇌ Undecaprenyl-diphospho-N-acetylmuramoyl-L-alanyl-D-glutamyl-meso-2-6-diaminopimeloyl-D-alanyl-D-alanine + UMP | cytosol_0 | 2.7.8.13 | AAA041L13_CDS_1533 | -
UDPMurAc(oyl-L-Ala-D-gamma-Glu-L-Lys-D-Ala-D-Ala):undecaprenyl- | UDPMurAc(oyl-L-Ala-D-gamma-Glu-L-Lys-D-Ala-D-Ala) + Undecaprenylphosphate ⇌ UMP + MurAc(oyl-L-Ala-D-gamma-Glu-L-Lys-D-Ala-D-Ala)-diphospho- undecaprenol | cytosol_0 | 2.7.8.13 | AAA041L13_CDS_1533 | -
UDP-N-acetylglucosamine-N-acetylmuramyl-(pentapeptide)pyrophosphoryl-undecaprenol N-acetylglucosamine transferase | MurAc(oyl-L-Ala-D-gamma-Glu-L-Lys-D-Ala-D-Ala)-diphospho- undecaprenol + UDP-N-acetylglucosamine ⇌ UDP + Undecaprenyl-diphospho-N-acetylmuramoyl-(N-acetylglucosamine)-L-alanyl-gamma-D-glutamyl-L-lysyl-D-alanyl-D-alanine | cytosol_0 | 2.4.1.227 | AAA041L13_CDS_1536 | -
Undecaprenyl-diphospho-N-acetylmuramoyl-(N-acetylglucosamine)- | ATP + NH3 + Undecaprenyl-diphospho-N-acetylmuramoyl-(N-acetylglucosamine)-L-alanyl-gamma-D-glutamyl-L-lysyl-D-alanyl-D-alanine → H+ + Phosphate + Undecaprenyl-diphospho-N-acetylmuramoyl-(N-acetylglucosamine)-L-alanyl-D-isoglutaminyl-L-lysyl-D-alanyl-D-alanine + ADP | cytosol_0 | 6.3.1.2 | AAA041L13_CDS_1669 or AAA041L13_CDS_1834 | -
UDP-N-acetylglucosamine-N-acetylmuramyl-(pentapeptide)pyrophosphoryl-undecaprenol N-acetylglucosamine transferase | Undecaprenyl-diphospho-N-acetylmuramoyl-L-alanyl-D-glutamyl-meso-2-6-diaminopimeloyl-D-alanyl-D-alanine + UDP-N-acetylglucosamine ⇌ UDP + Undecaprenyl-diphospho-N-acetylmuramoyl--N-acetylglucosamine-L-ala-D-glu-meso-2-6-diaminopimeloyl-D-ala-D-ala | cytosol_0 | 2.4.1.227 | AAA041L13_CDS_1536 | -

Subsystem: Peptidoglycan biosynthesis